Phenylalanine metabolism in Senegalimassilia anaerobia JC110
Subsystem of 1034345.3 (emmamglass/ProbioticsAndWomensHealth), a genome-scale metabolic model of Senegalimassilia anaerobia JC110. It holds 10 reactions and 20 genes.
The model file names no subsystems; reactions are grouped by the subsystem or pathway that their identifiers have in BiGG, VMH, KEGG or MetaCyc, so a group may be only a fragment of its pathway.
The model names genes by KEGG entries, such as ele:Elen_2928. These are probably homologs, not this organism's own genes.

reaction | equation | compartment | EC | gene rule | PMID
rxn32389_c: 2-phenylacetamide amidohydrolase | 2-Phenylacetamide + H2O + H+ ⇌ NH3 + PACT | cytosol | 3.5.1.4 | ele:Elen_2928 or ele:Elen_2995 or lagg:B0E33_10030 | -
rxn30045_c: Phenylacetate-Coa Ligase | PACT + ATP + CoA → Phenylacetyl-CoA + PPi + AMP + 2 H+ | cytosol | 6.2.1.30 | eyy:EGYY_01450 or aeq:AEQU_0764 or dalk:DSCA_28400 or ele:Elen_1585 or dba:Dbac_1405 or dov:DSCO28_35770 or ele:Elen_1578 | -
rxn04999_c: phenylacetyl-CoA:quinone oxidoreductase | 2 Chinone + H2O + Phenylacetyl-CoA ⇌ Phenylglyoxylyl-CoA + 2 Quinol | cytosol | 1.17.5.1 | azi:AzCIB_2844 or tmz:Tmz1t_0198 | -
rxn05047_c: phenylglyoxylyl-CoA hydrolase | H2O + Phenylglyoxylyl-CoA → Benzoylformate + CoA + H+ | cytosol | 3.1.2.25 | azi:AzCIB_2844 or tmz:Tmz1t_0198 | -
rxn16681_c: R09840 | H2O + Phenylacetyl-CoA → 2-phenylacetate + CoA + H+ | cytosol | 3.1.2.- | eyy:EGYY_12480 or dpr:Despr_2371 | -
rxn38254_c: Phenylalanine Transaminase | L-Glutamate + Phenylpyruvate ⇌ 2-Oxoglutarate + L-Phenylalanine | cytosol | 2.6.1.1, 2.6.1.5, 2.6.1.57 | gpa:GPA_31930 or shi:Shel_27170 or eyy:EGYY_02660 | -
rxn37809_c: 3-Hydroxyadipyl-Coa Dehydrogenase | (3S)-3-Hydroxyadipyl-CoA + NAD ⇌ 3-Oxoadipyl-CoA + NADH + H+ | cytosol | 1.1.1.157, 1.1.1.35 | meb:Abm4_1160 | -
rxn00598_c: Succinyl-CoA:acetyl-CoA C-acyltransferase | Acetyl-CoA + Succinyl-CoA ⇌ 3-Oxoadipyl-CoA + CoA | cytosol | 2.3.1.-, 2.3.1.16, 2.3.1.174 | - | -
rxn01037_c: N-Benzoylglycine amidohydrolase | Hippurate + H2O ⇌ Glycine + Benzoate | cytosol | 3.5.1.32 | rjg:CCGE525_33350 | -
rxn37816_c: 2,3-Dehydroadipyl-Coa Hydratase | (3S)-3-Hydroxyadipyl-CoA ⇌ H2O + 5-Carboxy-2-pentenoyl-CoA | cytosol | 4.2.1.17 | azi:AzCIB_2505 | -

Genes: eyy:EGYY_01450, aeq:AEQU_0764, dalk:DSCA_28400, ele:Elen_1585, dba:Dbac_1405, dov:DSCO28_35770, ele:Elen_1578, ele:Elen_2928, ele:Elen_2995, lagg:B0E33_10030, gpa:GPA_31930, shi:Shel_27170, eyy:EGYY_02660, azi:AzCIB_2844, tmz:Tmz1t_0198, meb:Abm4_1160, rjg:CCGE525_33350, eyy:EGYY_12480, dpr:Despr_2371, azi:AzCIB_2505